One subsystem of SRR9275397.asm1 (Gibbons-Lab/2021_microbiome_course_data), a genome-scale metabolic model of an organism or community that the file does not name: 98 reactions and 4 genes.
The model file names no subsystems; reactions are grouped by the subsystem or pathway that their identifiers have in BiGG, VMH, KEGG or MetaCyc, so a group may be only a fragment of its pathway.

reaction | equation | compartment | EC | gene rule | PMID
3AMP transport via diffusion (extracellular to periplasm) | 3 AMP [extracellular space] <-> 3 AMP [periplasm] | several | - | - | -
3CMP transport via diffusion (extracellular to periplasm) | 3 CMP [extracellular space] <-> 3 CMP [periplasm] | several | - | - | -
LalaDgluMdap (tripeptide) transport via diffusion (extracellular to periplasm) | L-alanine-D-glutamate-meso-2,6-diaminoheptanedioate [extracellular space] <-> L-alanine-D-glutamate-meso-2,6-diaminoheptanedioate [periplasm] | several | - | - | -
N-Acetyl-D-glucosamine transport via diffusion (extracellular to periplasm) | N-Acetyl-D-glucosamine [extracellular space] <-> N-Acetyl-D-glucosamine [periplasm] | several | - | - | -
Acetate transport via diffusion (extracellular to periplasm) | Acetate [extracellular space] <-> Acetate [periplasm] | several | - | k141_121_3 | -
Adenine transport via diffusion (extracellular to periplasm) | Adenine [extracellular space] <-> Adenine [periplasm] | several | - | - | -
AEP transport via diffusion extracellular to periplasm | 2-Aminoethylphosphonate [extracellular space] <-> 2-Aminoethylphosphonate [periplasm] | several | - | - | -
D-alanyl-D-alanine (DalaDala) transport via diffusion (extracellular to periplasm) | D-Alanyl-D-alanine [extracellular space] <-> D-Alanyl-D-alanine [periplasm] | several | - | - | -
L-alanine transport via diffusion (extracellular to periplasm) | L-Alanine [extracellular space] <-> L-Alanine [periplasm] | several | - | - | -
L-arabinose transport via diffusion (extracellular to periplasm) | L-Arabinose [extracellular space] <-> L-Arabinose [periplasm] | several | - | - | -
L-arginine transport via diffusion (extracellular to periplasm) | L-Arginine [extracellular space] <-> L-Arginine [periplasm] | several | - | - | -
L-asparagine transport via diffusion (extracellular to periplasm) | L-Asparagine [extracellular space] <-> L-Asparagine [periplasm] | several | - | - | -
Butyrate transport via diffusion (extracellular to periplasm) | Butyrate (n-C4:0) [extracellular space] <-> Butyrate (n-C4:0) [periplasm] | several | - | k141_121_3 | -
Calcium (Ca+2) transport via diffusion (extracellular to periplasm) | Calcium [extracellular space] <-> Calcium [periplasm] | several | 3.6.3.8 | k141_121_3 | -
Cadmium (Cd+2) transport via diffusion (extracellular to periplasm) | Cadmium [extracellular space] <-> Cadmium [periplasm] | several | - | k141_121_3 | -
Choline transport via diffusion (extracellular to periplasm) | Choline [extracellular space] <-> Choline [periplasm] | several | - | - | -
Cellobiose transport transport via diffusion extracellular to periplasm | Cellobiose [extracellular space] <-> Cellobiose [periplasm] | several | - | - | -
Chloride (Cl-1) transport via diffusion (extracellular to periplasm) | Chloride [extracellular space] <-> Chloride [periplasm] | several | - | k141_121_3 | -
Chloramphenicol transport via diffusion (extracellular to periplasm) | Chloramphenicol [extracellular space] <-> Chloramphenicol [periplasm] | several | - | - | -
CO2 transport via diffusion (extracellular to periplasm) | CO2 [extracellular space] <-> CO2 [periplasm] | several | - | k141_121_3 (can also be spontaneous) | -
Cobalt (Co+2) transport via diffusion (extracellular to periplasm) | Co2+ [extracellular space] <-> Co2+ [periplasm] | several | - | k141_121_3 | -
Copper (Cu+2) transport via diffusion (extracellular to periplasm) | Copper [extracellular space] <-> Copper [periplasm] | several | - | k141_121_3 | -
1,5-Diaminopentane transport via diffusion (extracellular to periplasm) | 1,5-Diaminopentane [extracellular space] <-> 1,5-Diaminopentane [periplasm] | several | - | - | -
Decanoate transport via diffusion (extracellular to periplasm) | Decanoate (n-C10:0) [extracellular space] <-> Decanoate (n-C10:0) [periplasm] | several | - | - | -
Deoxyguanosine transport via diffusion (extracellular to periplasm) | Deoxyguanosine [extracellular space] <-> Deoxyguanosine [periplasm] | several | - | - | -
Deoxyinosine transport via diffusion (extracellular to periplasm) | Deoxyinosine [extracellular space] <-> Deoxyinosine [periplasm] | several | - | - | -
Doxorubicin transport via diffusion (extracellular to periplasm) | Doxorubicin [extracellular space] <-> Doxorubicin [periplasm] | several | - | - | -
Deoxyribose transport via diffusion extracellular to periplasm | Deoxyribose [extracellular space] <-> Deoxyribose [periplasm] | several | - | - | -
D-lactate transport via diffusion (extracellular to periplasm) | D-Lactate [extracellular space] <-> D-Lactate [periplasm] | several | - | - | -
Ethanolamine transport via diffusion (extracellular) | Ethanolamine [extracellular space] <-> Ethanolamine [periplasm] | several | - | - | -
Ethanol transport via diffusion (extracellular to periplasm) | Ethanol [extracellular space] <-> Ethanol [periplasm] | several | - | k141_121_3 | -
Iron (II) transport via diffusion (extracellular to periplasm) | Fe2+ [extracellular space] <-> Fe2+ [periplasm] | several | - | k141_121_3 or k141_122_72 | -
Iron (III) transport via diffusion (extracellular to periplasm) | Iron (Fe3+) [extracellular space] <-> Iron (Fe3+) [periplasm] | several | - | k141_121_3 | -
Formate transport via diffusion (extracellular to periplasm) | Formate [extracellular space] <-> Formate [periplasm] | several | - | k141_121_3 | -
D-fructose transport via diffusion (extracellular to periplasm) | D-Fructose [extracellular space] <-> D-Fructose [periplasm] | several | - | - | -
L-fucose transport via diffusion (extracellular to periplasm) | L-Fucose [extracellular space] <-> L-Fucose [periplasm] | several | - | - | -
Fusidic acid transport via diffusion (extracellular to periplasm) | Fusidic acid [extracellular space] <-> Fusidic acid [periplasm] | several | - | - | -
D-galactarte transport via diffusion (extracellular to periplasm) | D-Galactarate [extracellular space] <-> D-Galactarate [periplasm] | several | - | - | -
L-glutamine transport via diffusion (extracellular to periplasm) | L-Glutamine [extracellular space] <-> L-Glutamine [periplasm] | several | - | - | -
Glycine betaine transport via diffusion (extracellular to periplasm) | Glycine betaine [extracellular space] <-> Glycine betaine [periplasm] | several | - | - | -
Glycolate transport via diffusion (extracellular to periplasm) | Glycolate [extracellular space] <-> Glycolate [periplasm] | several | - | - | -
Glycerol transport via diffusion (extracellular to periplasm) | Glycerol [extracellular space] <-> Glycerol [periplasm] | several | - | k141_121_3 | -
Glutathione transport via diffusion (extracellular to periplasm) | Reduced glutathione [extracellular space] <-> Reduced glutathione [periplasm] | several | - | - | -
Hydrogen peroxide transport via diffusion (external) | Hydrogen peroxide [extracellular space] <-> Hydrogen peroxide [periplasm] | several | - | none (spontaneous) | -
H2O transport via diffusion (extracellular to periplasm) | H2O [extracellular space] <-> H2O [periplasm] | several | - | k141_121_3 (can also be spontaneous) | -
Hydrogen transport via diffusion (extracellular to periplasm) | Hydrogen [extracellular space] <-> Hydrogen [periplasm] | several | - | k141_121_3 | -
Hexanoate transport via diffusion (extracellular to periplasm) | Hexanoate (n-C6:0) [extracellular space] <-> Hexanoate (n-C6:0) [periplasm] | several | - | - | -
Hypoxanthine transport via diffusion (extracellular to periplasm) | Hypoxanthine [extracellular space] <-> Hypoxanthine [periplasm] | several | - | k141_121_3 | -
Proton transport via diffusion (extracellular to periplasm) | H+ [extracellular space] <-> H+ [periplasm] | several | - | k141_121_3 | -
L-isoleucine transport via diffusion (extracellular to periplasm) | L-Isoleucine [extracellular space] <-> L-Isoleucine [periplasm] | several | - | k141_121_3 | -
Indole transport via diffusion (extracellular to periplasm) | Indole [extracellular space] <-> Indole [periplasm] | several | - | - | -
Potassium transport via diffusion (extracellular to periplasm) | Potassium [extracellular space] <-> Potassium [periplasm] | several | - | k141_121_3 | -
L-alanyl-L-glutamate transport via diffusion (extracellular to periplasm) | L-alanine-L-glutamate [extracellular space] <-> L-alanine-L-glutamate [periplasm] | several | - | - | -
Lactose transport via diffusion (extracellular to periplasm) | Lactose [extracellular space] <-> Lactose [periplasm] | several | - | - | -
L-leucine transport via diffusion (extracellular to periplasm) | L-Leucine [extracellular space] <-> L-Leucine [periplasm] | several | - | k141_121_3 | -
L-lysine transport via diffusion (extracellular to periplasm) | L-Lysine [extracellular space] <-> L-Lysine [periplasm] | several | - | k141_121_3 | -
L-Lyxose transport via diffusion (extracellular to periplasm) | L-Lyxose [extracellular space] <-> L-Lyxose [periplasm] | several | - | - | -
L-lactate transport via diffusion (extracellular to periplasm) | L-Lactate [extracellular space] <-> L-Lactate [periplasm] | several | - | - | -
Melibiose transport via diffusion (extracellular to periplasm) | Melibiose [extracellular space] <-> Melibiose [periplasm] | several | - | - | -
Methanol transport via diffusion (extracellular to periplasm) | Methanol [extracellular space] <-> Methanol [periplasm] | several | - | k141_121_3 (can also be spontaneous) | -
L-methionine transport via diffusion (extracellular to periplasm) | L-Methionine [extracellular space] <-> L-Methionine [periplasm] | several | - | - | -
Magnesium (Mg+2) transport via diffusion (extracellular to periplasm) | Magnesium [extracellular space] <-> Magnesium [periplasm] | several | - | k141_121_3 or k141_140_86 | -
Manganese (Mn+2) transport via diffusion (extracellular to periplasm) | Manganese [extracellular space] <-> Manganese [periplasm] | several | - | k141_121_3 | -
Molybdate transport via diffusion (extracellular to periplasm) | Molybdate [extracellular space] <-> Molybdate [periplasm] | several | - | k141_121_3 | -
Sodium transport via diffusion (extracellular to periplasm) | Sodium [extracellular space] <-> Sodium [periplasm] | several | - | k141_121_3 | -
Ammonia transport via diffusion (extracellular to periplasm) | Ammonium [extracellular space] <-> Ammonium [periplasm] | several | - | k141_121_3 (can also be spontaneous) | -
Nickel transport via diffusion (extracellular to periplasm) | Nickel [extracellular space] <-> Nickel [periplasm] | several | - | k141_121_3 | -
Nitrite transport via diffusion (extracellular to periplasm) | Nitrite [extracellular space] <-> Nitrite [periplasm] | several | - | k141_121_3 | -
Nitrate transport via diffusion (extracellular to periplasm) | Nitrate [extracellular space] <-> Nitrate [periplasm] | several | - | k141_121_3 | -
Oxygen transport via diffusion (extracellular to periplasm) | O2 [extracellular space] <-> O2 [periplasm] | several | - | none (spontaneous) | -
Octanoate transport via diffusion (extracellular to periplasm) | Octanoate (n-C8:0) [extracellular space] <-> Octanoate (n-C8:0) [periplasm] | several | - | - | -
Ornithine transport via diffusion (extracellular to periplasm) | Ornithine [extracellular space] <-> Ornithine [periplasm] | several | - | - | -
Phenethylacetaldehyde transport via diffusion (extracellular to periplasm) | Phenylacetaldehyde [extracellular space] <-> Phenylacetaldehyde [periplasm] | several | - | - | -
Phosphate transport via diffusion (extracellular to periplasm) | Phosphate [extracellular space] <-> Phosphate [periplasm] | several | - | k141_121_3 | -
Propionate transport via diffusion | Propionate (n-C3:0) [extracellular space] <-> Propionate (n-C3:0) [periplasm] | several | - | k141_121_3 | -
L-Prolinylglycine transport via diffusion (extracellular to periplasm) | L-Prolinylglycine [extracellular space] <-> L-Prolinylglycine [periplasm] | several | - | - | -
L-proline transport via diffusion (extracellular to periplasm) | L-Proline [extracellular space] <-> L-Proline [periplasm] | several | - | - | -
Putrescine transport via diffusion (extracellular to periplasm) | Putrescine [extracellular space] <-> Putrescine [periplasm] | several | - | - | -
Pyruvate transport via diffusion (extracellular to periplasm) | Pyruvate [extracellular space] <-> Pyruvate [periplasm] | several | - | k141_121_3 | -
Ribose transport via diffusion (extracellular to periplasm) | D-Ribose [extracellular space] <-> D-Ribose [periplasm] | several | - | - | -
L-rhamnose transport via diffusion (extracellular to periplasm) | L-Rhamnose [extracellular space] <-> L-Rhamnose [periplasm] | several | - | - | -
Selenate transport via diffusion (extracellular to periplasm) | Selenate [extracellular space] <-> Selenate [periplasm] | several | - | - | -
L-serine transport via diffusion (extracellular to periplasm) | L-Serine [extracellular space] <-> L-Serine [periplasm] | several | - | - | -
Sulfite transport via diffusion (extracellular to periplasm) | Sulfite [extracellular space] <-> Sulfite [periplasm] | several | - | k141_121_3 | -
Sulfate transport via diffusion (extracellular to periplasm) | Sulfate [extracellular space] <-> Sulfate [periplasm] | several | - | k141_121_3 or k141_78_37 | -
Spermidine transport via diffusion (extracellular to periplasm) | Spermidine [extracellular space] <-> Spermidine [periplasm] | several | - | - | -
Taurine transport via diffusion (extracellular to periplasm) | Taurine [extracellular space] <-> Taurine [periplasm] | several | - | k141_121_3 | -
Thymidine transport via diffusion (extracellular to periplasm) | Thymidine [extracellular space] <-> Thymidine [periplasm] | several | - | - | -
L-threonine transport via diffusion (extracellular to periplasm) | L-Threonine [extracellular space] <-> L-Threonine [periplasm] | several | - | - | -
Thiosulfate transport via diffusion (extracellular to periplasm) | Thiosulfate [extracellular space] <-> Thiosulfate [periplasm] | several | - | k141_121_3 | -
Tetracycline transport via diffusion (extracellular to periplasm) | Tetracycline [extracellular space] <-> Tetracycline [periplasm] | several | - | - | -
Uric acid transport | Urate [extracellular space] <-> Urate [periplasm] | several | - | - | -
Uracil transport via diffusion (extracellular to periplasm) | Uracil [extracellular space] <-> Uracil [periplasm] | several | - | - | -
L-valine transport via diffusion (extracellular to periplasm) | L-Valine [extracellular space] <-> L-Valine [periplasm] | several | - | k141_121_3 | -
Xanthine transport via diffusion (extracellular to periplasm) | Xanthine [extracellular space] <-> Xanthine [periplasm] | several | - | - | -
Xanthosine transport via diffusion (extracellular to periplasm) | Xanthosine [extracellular space] <-> Xanthosine [periplasm] | several | - | - | -
D-xylose transport via diffusion (extracellular to periplasm) | D-Xylose [extracellular space] <-> D-Xylose [periplasm] | several | - | - | -
Zinc (Zn+2) transport via diffusion (extracellular to periplasm) | Zinc [extracellular space] <-> Zinc [periplasm] | several | - | k141_121_3 | -

Genes: k141_121_3, k141_122_72, k141_140_86, k141_78_37

Subsystem: Transport, Outer Membrane Porin